Metabolic pathways - Podarcis raffonei (Aeolian wall lizard) (part 3 of 14)
KEGG pathway praf01100
Organism: Podarcis raffonei (Aeolian wall lizard) (Eukaryotes > Animals > Reptiles > Squamata)
Derived from the reference map by orthology, which does not show that the pathway is active here.

## Deoxyribonucleotide biosynthesis, ADP/GDP/CDP/UDP => dATP/dGTP/dCTP/dUTP (module M00053, complete in this genome)
Step 7: New starting compound: UDP <=> dUDP. dUDP + Thioredoxin disulfide + H2O <=> Thioredoxin + UDP (R02018, EC 1.17.4.1). Catalysed by ribonucleoside-diphosphate reductase subunit M1: RRM1; ribonucleoside-diphosphate reductase subunit M2: RRM2, RRM2B.
Step 8: dUDP <=> dUTP. ATP + dUDP <=> ADP + dUTP (R02331, EC 2.7.4.6). Catalysed by nucleoside-diphosphate kinase: 128401825, NME3, 128407398, NME1, NME7, 128421762; adenylate/nucleoside-diphosphate kinase: AK9.

## Citrate cycle, first carbon oxidation, oxaloacetate => 2-oxoglutarate (module M00010, complete in this genome)
Step 1: Oxaloacetate + Acetyl-CoA <=> Citrate. Citrate + CoA <=> Acetyl-CoA + H2O + Oxaloacetate (R00351, EC 2.3.3.1). Catalysed by citrate synthase: CS (128406932).
Step 2: Citrate <=> Isocitrate. Citrate <=> cis-Aconitate + H2O (R01325, EC 4.2.1.3). Catalysed by aconitate hydratase: ACO1 (128404985), ACO2 (128422577). Then: Isocitrate <=> cis-Aconitate + H2O (R01900, EC 4.2.1.3). Catalysed by aconitate hydratase: ACO1, ACO2. Alternatively: Citrate <=> Isocitrate (R01324, EC 4.2.1.3). Catalysed by aconitate hydratase: ACO1, ACO2.
Step 3: Isocitrate <=> 2-Oxoglutarate. Isocitrate + NADP+ <=> Oxalosuccinate + NADPH + H+ (R01899, EC 1.1.1.42). Catalysed by isocitrate dehydrogenase: IDH1 (128400654), IDH2 (128402211). Then: Oxalosuccinate <=> 2-Oxoglutarate + CO2 (R00268, EC 1.1.1.42). Catalysed by isocitrate dehydrogenase: IDH1, IDH2. Alternatively: Isocitrate + NADP+ <=> 2-Oxoglutarate + CO2 + NADPH + H+ (R00267, EC 1.1.1.42). Catalysed by isocitrate dehydrogenase: IDH1, IDH2. Alternatively: Isocitrate + NAD+ <=> 2-Oxoglutarate + CO2 + NADH + H+ (R00709, EC 1.1.1.41). Catalysed by isocitrate dehydrogenase (NAD+): IDH3A (128401662), IDH3G (128405399), IDH3B (128420600).

## Glucuronate pathway (uronate pathway) (module M00014, complete in this genome)
Step 1: UDP-glucose <=> UDP-glucuronate. UDP-glucose + H2O + 2 NAD+ <=> UDP-glucuronate + 2 NADH + 2 H+ (R00286, EC 1.1.1.22). Catalysed by UDPglucose 6-dehydrogenase: UGDH (128420736).
Step 2: UDP-glucuronate <=> beta-D-Glucuronoside. UDP-glucuronate + ROH <=> UDP + beta-D-Glucuronoside (R01383, EC 2.4.1.17). Catalysed by glucuronosyltransferase: 128399523, 128400798, 128400799, 128400800, 128401060, 128401106.
Step 3: beta-D-Glucuronoside <=> D-Glucuronate. H2O + beta-D-Glucuronoside <=> D-Glucuronate + Alcohol (R01478, EC 3.2.1.31). Catalysed by beta-glucuronidase: GUSB (128402633); klotho: KL (128412729).
Step 4: D-Glucuronate <=> L-Gulonate. L-Gulonate + NADP+ <=> D-Glucuronate + NADPH + H+ (R01481, EC 1.1.1.2). Catalysed by alcohol dehydrogenase (NADP+): AKR1A1 (128415873).
Step 5: L-Gulonate <=> 3-Dehydro-L-gulonate. L-Gulonate + NAD+ <=> 3-Dehydro-L-gulonate + NADH + H+ (R02640, EC 1.1.1.45). Catalysed by L-gulonate 3-dehydrogenase: CRYL1 (128412647).
Step 6: 3-Dehydro-L-gulonate <=> L-Xylulose. Reaction R01905. No gene is listed for this step.
Step 7: L-Xylulose <=> Xylitol. Xylitol + NADP+ <=> L-Xylulose + NADPH + H+ (R01904, EC 1.1.1.10). Catalysed by L-xylulose reductase: DCXR (128407400).
Step 8: Xylitol <=> D-Xylulose. Xylitol + NAD+ <=> D-Xylulose + NADH + H+ (R01896, EC 1.1.1.14). Catalysed by L-iditol 2-dehydrogenase: SORD (128401766).
Step 9: D-Xylulose <=> D-Xylulose 5-phosphate. ATP + D-Xylulose <=> ADP + D-Xylulose 5-phosphate (R01639, EC 2.7.1.17). Catalysed by xylulokinase: XYLB (128424205).

## N-glycan biosynthesis, complex type (module M00075, complete in this genome)
Step 1: (GlcNAc)3 (Man)5 (Asn)1 <=> (GlcNAc)3 (Man)3 (Asn)1. G00013 + 2 H2O <=> G00014 + 2 alpha-D-Mannose (R05984, EC 3.2.1.114). Catalysed by alpha-mannosidase II: MAN2A2 (128401365), MAN2A1 (128423003).
Step 2: (GlcNAc)3 (Man)3 (Asn)1 <=> (GlcNAc)4 (Man)3 (Asn)1. UDP-N-acetyl-D-glucosamine + G00014 <=> UDP + G00015 (R05985, EC 2.4.1.143). Catalysed by alpha-1,6-mannosyl-glycoprotein beta-1,2-N-acetylglucosaminyltransferase: MGAT2 (128411379).
Step 3: (GlcNAc)4 (Man)3 (Asn)1 <=> (GlcNAc)5 (Man)3 (Asn)1. UDP-N-acetyl-D-glucosamine + G00015 <=> UDP + G00019 (R05986, EC 2.4.1.144). Catalysed by beta-1,4-mannosyl-glycoprotein beta-1,4-N-acetylglucosaminyltransferase: MGAT3 (128421846).
Step 4: From the product of step 2: (GlcNAc)4 (Man)3 (Asn)1 <=> (GlcNAc)5 (Man)3 (Asn)1. UDP-N-acetyl-D-glucosamine + G00015 <=> UDP + G00020 (R05987, EC 2.4.1.145). Catalysed by alpha-1,3-mannosylglycoprotein beta-1,4-N-acetylglucosaminyltransferase A/B: MGAT4B (128407937), MGAT4A (128411756), MGAT4D (128421074).
Step 5: (GlcNAc)5 (Man)3 (Asn)1 <=> (GlcNAc)6 (Man)3 (Asn)1. UDP-N-acetyl-D-glucosamine + G00020 <=> UDP + G00021 (R05991, EC 2.4.1.155). Catalysed by alpha-1,3(6)-mannosylglycoprotein beta-1,6-N-acetyl-glucosaminyltransferase: MGAT5 (128421944); mannosyl alpha-1,6-glycoprotein beta-1,6-N-acetyl-glucosaminyltransferase, isozyme B: MGAT5B (128407547).
Step 6: (GlcNAc)6 (Man)3 (Asn)1 <=> (GlcNAc)7 (Man)3 (Asn)1. Reaction R05992. No gene is listed for this step.
Step 7: From the product of step 2: (GlcNAc)4 (Man)3 (Asn)1 <=> Core fucose. GDP-L-fucose + G00015 <=> GDP + Core fucose (R05988, EC 2.4.1.68). Catalysed by glycoprotein 6-alpha-L-fucosyltransferase: FUT8 (128412665).
Step 8: Core fucose <=> (Gal)2 (GlcNAc)4 (LFuc)1 (Man)3 (Asn)1. 2 UDP-D-galactose + Core fucose <=> 2 UDP + G00017 (R05989, EC 2.4.1.38). Catalysed by beta-1,4-galactosyltransferase 1: B4GALT1 (128404702); beta-1,4-galactosyltransferase 2: B4GALT2 (128415889); beta-1,4-galactosyltransferase 3: B4GALT3 (128403630), 128412742.
Step 9: (Gal)2 (GlcNAc)4 (LFuc)1 (Man)3 (Asn)1 <=> DS 3. 2 CMP-N-acetylneuraminate + G00017 <=> 2 CMP + DS 3 (R05990, EC 2.4.3.1). Catalysed by beta-galactoside alpha-2,6-sialyltransferase (sialyltransferase 1): 128411557, ST6GAL1 (128414532).

## Heparan sulfate degradation (module M00078, complete in this genome)
Step 1: Heparan sulfate <=> (GlcA)2 (GlcN)1 (GlcNAc)1 (LIdoA)1 (S)4. Heparan sulfate + H2O <=> Heparan sulfate + G13034 (R07811, EC 3.2.1.166, 3.2.1.-). Catalysed by heparanase: HPSE (128421426); heparanase 2: HPSE2 (128414363).
Step 2: (GlcA)2 (GlcN)1 (GlcNAc)1 (LIdoA)1 (S)4 <=> (GlcA)2 (GlcN)1 (GlcNAc)1 (LIdoA)1 (S)3. G13034 + H2O <=> G13035 + Sulfate (R07812, EC 3.1.6.13). Catalysed by iduronate 2-sulfatase: IDS (128406530).
Step 3: (GlcA)2 (GlcN)1 (GlcNAc)1 (LIdoA)1 (S)3 <=> (GlcA)2 (GlcN)1 (GlcNAc)1 (S)3. G13035 + H2O <=> G13036 + L-Iduronic acid (R07813, EC 3.2.1.76). Catalysed by L-iduronidase: IDUA (128405075).
Step 4: (GlcA)2 (GlcN)1 (GlcNAc)1 (S)3 <=> (GlcA)2 (GlcN)1 (GlcNAc)1 (S)2. G13036 + H2O <=> G13037 + Sulfate (R07814, EC 3.10.1.1). Catalysed by N-sulfoglucosamine sulfohydrolase: SGSH (128407326).
Step 5: (GlcA)2 (GlcN)1 (GlcNAc)1 (S)2 <=> (GlcA)2 (GlcNAc)2 (S)2. Acetyl-CoA + G13037 <=> CoA + G13038 (R07815, EC 2.3.1.78). Catalysed by heparan-alpha-glucosaminide N-acetyltransferase: HGSNAT (128400673), 128413775.
Step 6: (GlcA)2 (GlcNAc)2 (S)2 <=> (GlcA)2 (GlcNAc)1 (S)2. G13038 + H2O <=> G13039 + N-Acetyl-D-glucosamine (R07816, EC 3.2.1.50). Catalysed by alpha-N-acetylglucosaminidase: NAGLU (128399709).
Step 7: (GlcA)2 (GlcNAc)1 (S)2 <=> (GlcA)2 (GlcNAc)1 (S)1. Reaction R07817. No gene is listed for this step.
Step 8: (GlcA)2 (GlcNAc)1 (S)1 <=> (GlcA)1 (GlcNAc)1 (S)1. G13040 + H2O <=> G09660 + D-Glucuronate (R07818, EC 3.2.1.31). Catalysed by beta-glucuronidase: GUSB.
Step 9: (GlcA)1 (GlcNAc)1 (S)1 <=> (GlcA)1 (GlcNAc)1. G09660 + H2O <=> G02632 + Sulfate (R07819, EC 3.1.6.14). Catalysed by N-acetylglucosamine-6-sulfatase: 128420122, GNS (128421881).

## beta-Oxidation, peroxisome, VLCFA (module M00861, complete in this genome)
Step 1: (6Z,9Z,12Z,15Z,18Z,21Z)-Tetracosahexaenoyl-CoA => (2E,6Z,9Z,12Z,15Z,18Z,21Z)-Tetracosaheptaenoyl-CoA. (6Z,9Z,12Z,15Z,18Z,21Z)-Tetracosahexaenoyl-CoA + Oxygen <=> (2E,6Z,9Z,12Z,15Z,18Z,21Z)-Tetracosaheptaenoyl-CoA + Hydrogen peroxide (R07934, EC 1.3.3.6). Catalysed by acyl-CoA oxidase: ACOX1, ACOX3.
Step 2: (2E,6Z,9Z,12Z,15Z,18Z,21Z)-Tetracosaheptaenoyl-CoA => (3R,6Z,9Z,12Z,15Z,18Z,21Z)-3-Hydroxytetracosahexaenoyl-CoA. (3R,6Z,9Z,12Z,15Z,18Z,21Z)-3-Hydroxytetracosahexaenoyl-CoA <=> (2E,6Z,9Z,12Z,15Z,18Z,21Z)-Tetracosaheptaenoyl-CoA + H2O (R07935, EC 4.2.1.119). Catalysed by (3R)-3-hydroxyacyl-CoA dehydrogenase / 3a,7a,12a-trihydroxy-5b-cholest-24-enoyl-CoA hydratase / enoyl-CoA hydratase 2: HSD17B4 (128423120).
Step 3: (3R,6Z,9Z,12Z,15Z,18Z,21Z)-3-Hydroxytetracosahexaenoyl-CoA => (6Z,9Z,12Z,15Z,18Z,21Z)-3-Oxotetracosahexaenoyl-CoA. (3R,6Z,9Z,12Z,15Z,18Z,21Z)-3-Hydroxytetracosahexaenoyl-CoA + NAD+ <=> (6Z,9Z,12Z,15Z,18Z,21Z)-3-Oxotetracosahexaenoyl-CoA + NADH + H+ (R07936, EC 1.1.1.-). Catalysed by (3R)-3-hydroxyacyl-CoA dehydrogenase / 3a,7a,12a-trihydroxy-5b-cholest-24-enoyl-CoA hydratase / enoyl-CoA hydratase 2: HSD17B4.
Step 4: (6Z,9Z,12Z,15Z,18Z,21Z)-3-Oxotetracosahexaenoyl-CoA => (4Z,7Z,10Z,13Z,16Z,19Z)-Docosahexaenoyl-CoA. (4Z,7Z,10Z,13Z,16Z,19Z)-Docosahexaenoyl-CoA + Acetyl-CoA <=> CoA + (6Z,9Z,12Z,15Z,18Z,21Z)-3-Oxotetracosahexaenoyl-CoA (R07937, EC 2.3.1.16, 2.3.1.176). Catalysed by acetyl-CoA acyltransferase 1: ACAA1; sterol carrier protein 2: SCP2 (128415756).
Step 5: New starting compound: (6Z,9Z,12Z,15Z,18Z)-Tetracosapentaenoyl-CoA => (2E,6Z,9Z,12Z,15Z,18Z)-Tetracosahexaenoyl-CoA. (6Z,9Z,12Z,15Z,18Z)-Tetracosapentaenoyl-CoA + Oxygen <=> (2E,6Z,9Z,12Z,15Z,18Z)-Tetracosahexaenoyl-CoA + Hydrogen peroxide (R07950, EC 1.3.3.6). Catalysed by acyl-CoA oxidase: ACOX1, ACOX3.
Step 6: (2E,6Z,9Z,12Z,15Z,18Z)-Tetracosahexaenoyl-CoA => (3R,6Z,9Z,12Z,15Z,18Z)-3-Hydroxytetracosapentaenoyl-CoA. (3R,6Z,9Z,12Z,15Z,18Z)-3-Hydroxytetracosapentaenoyl-CoA <=> (2E,6Z,9Z,12Z,15Z,18Z)-Tetracosahexaenoyl-CoA + H2O (R07951, EC 4.2.1.119). Catalysed by (3R)-3-hydroxyacyl-CoA dehydrogenase / 3a,7a,12a-trihydroxy-5b-cholest-24-enoyl-CoA hydratase / enoyl-CoA hydratase 2: HSD17B4.
Step 7: (3R,6Z,9Z,12Z,15Z,18Z)-3-Hydroxytetracosapentaenoyl-CoA => (6Z,9Z,12Z,15Z,18Z)-3-Oxotetracosapentaenoyl-CoA. (3R,6Z,9Z,12Z,15Z,18Z)-3-Hydroxytetracosapentaenoyl-CoA + NAD+ <=> (6Z,9Z,12Z,15Z,18Z)-3-Oxotetracosapentaenoyl-CoA + NADH + H+ (R07952, EC 1.1.1.-). Catalysed by (3R)-3-hydroxyacyl-CoA dehydrogenase / 3a,7a,12a-trihydroxy-5b-cholest-24-enoyl-CoA hydratase / enoyl-CoA hydratase 2: HSD17B4.
Step 8: (6Z,9Z,12Z,15Z,18Z)-3-Oxotetracosapentaenoyl-CoA => (4Z,7Z,10Z,13Z,16Z)-Docosapentaenoyl-CoA. (4Z,7Z,10Z,13Z,16Z)-Docosapentaenoyl-CoA + Acetyl-CoA <=> CoA + (6Z,9Z,12Z,15Z,18Z)-3-Oxotetracosapentaenoyl-CoA (R07953, EC 2.3.1.16, 2.3.1.176). Catalysed by acetyl-CoA acyltransferase 1: ACAA1; sterol carrier protein 2: SCP2.

## Heme biosynthesis, animals and fungi, glycine => heme (module M00868, complete in this genome)
Step 1: Glycine <=> 5-Aminolevulinate. Succinyl-CoA + Glycine <=> 5-Aminolevulinate + CoA + CO2 (R00830, EC 2.3.1.37). Catalysed by 5-aminolevulinate synthase: ALAS2 (128405425), ALAS1 (128408202).
Step 2: 5-Aminolevulinate <=> Porphobilinogen. 2 5-Aminolevulinate <=> Porphobilinogen + 2 H2O (R00036, EC 4.2.1.24). Catalysed by porphobilinogen synthase: ALAD (128401647).
Step 3: Porphobilinogen <=> Hydroxymethylbilane. 4 Porphobilinogen + H2O <=> Hydroxymethylbilane + 4 Ammonia (R00084, EC 2.5.1.61). Catalysed by hydroxymethylbilane synthase: HMBS (128402740).
Step 4: Hydroxymethylbilane <=> Uroporphyrinogen III. Hydroxymethylbilane <=> Uroporphyrinogen III + H2O (R03165, EC 4.2.1.75). Catalysed by uroporphyrinogen-III synthase: UROS (128414130).
Step 5: Uroporphyrinogen III <=> Coproporphyrinogen III. Uroporphyrinogen III <=> Coproporphyrinogen III + 4 CO2 (R03197, EC 4.1.1.37). Catalysed by uroporphyrinogen decarboxylase: UROD (128415859).
Step 6: Coproporphyrinogen III <=> Protoporphyrinogen IX. Coproporphyrinogen III + Oxygen <=> Protoporphyrinogen IX + 2 CO2 + 2 H2O (R03220, EC 1.3.3.3). Catalysed by coproporphyrinogen III oxidase: CPOX (128412801).
Step 7: Protoporphyrinogen IX <=> Protoporphyrin. Protoporphyrinogen IX + 3 Oxygen <=> Protoporphyrin + 3 Hydrogen peroxide (R03222, EC 1.3.3.4). Catalysed by protoporphyrinogen/coproporphyrinogen III oxidase: PPOX (128403632).
Step 8: Protoporphyrin <=> Heme. Protoporphyrin + Fe2+ <=> Heme + 2 H+ (R00310, EC 4.98.1.1). Catalysed by protoporphyrin/coproporphyrin ferrochelatase: FECH (128423582).

## beta-Oxidation, peroxisome, tri/dihydroxycholestanoyl-CoA => choloyl/chenodeoxycholoyl-CoA (module M00862, complete in this genome)
Step 1: (25S)-3alpha,7alpha,12alpha-Trihydroxy-5beta-cholestan-26-oyl-CoA <=> (24E)-3alpha,7alpha,12alpha-Trihydroxy-5beta-cholest-24-enoyl-CoA. (25S)-3alpha,7alpha,12alpha-Trihydroxy-5beta-cholestan-26-oyl-CoA + Acceptor <=> (24E)-3alpha,7alpha,12alpha-Trihydroxy-5beta-cholest-24-enoyl-CoA + Reduced acceptor (R08735, EC 1.17.99.3). Catalysed by 3alpha,7alpha,12alpha-trihydroxy-5beta-cholestanoyl-CoA 24-hydroxylase: ACOX2 (128408517).
Step 2: (24E)-3alpha,7alpha,12alpha-Trihydroxy-5beta-cholest-24-enoyl-CoA <=> (24R,25R)-3alpha,7alpha,12alpha,24-Tetrahydroxy-5beta-cholestanoyl-CoA. (24R,25R)-3alpha,7alpha,12alpha,24-Tetrahydroxy-5beta-cholestanoyl-CoA <=> (24E)-3alpha,7alpha,12alpha-Trihydroxy-5beta-cholest-24-enoyl-CoA + H2O (R04813, EC 4.2.1.107). Catalysed by (3R)-3-hydroxyacyl-CoA dehydrogenase / 3a,7a,12a-trihydroxy-5b-cholest-24-enoyl-CoA hydratase / enoyl-CoA hydratase 2: HSD17B4.
Step 3: (24R,25R)-3alpha,7alpha,12alpha,24-Tetrahydroxy-5beta-cholestanoyl-CoA <=> 3alpha,7alpha,12alpha-Trihydroxy-5beta-24-oxocholestanoyl-CoA. (24R,25R)-3alpha,7alpha,12alpha,24-Tetrahydroxy-5beta-cholestanoyl-CoA + NAD+ <=> 3alpha,7alpha,12alpha-Trihydroxy-5beta-24-oxocholestanoyl-CoA + NADH + H+ (R04812, EC 1.1.1.-). Catalysed by (3R)-3-hydroxyacyl-CoA dehydrogenase / 3a,7a,12a-trihydroxy-5b-cholest-24-enoyl-CoA hydratase / enoyl-CoA hydratase 2: HSD17B4.
Step 4: 3alpha,7alpha,12alpha-Trihydroxy-5beta-24-oxocholestanoyl-CoA <=> Choloyl-CoA. Propanoyl-CoA + Choloyl-CoA <=> CoA + 3alpha,7alpha,12alpha-Trihydroxy-5beta-24-oxocholestanoyl-CoA (R03719, EC 2.3.1.176). Catalysed by sterol carrier protein 2: SCP2.
Step 5: New starting compound: (25S)-3alpha,7alpha-Dihydroxy-5beta-cholestanoyl-CoA <=> (24E)-3alpha,7alpha-Dihydroxy-5beta-cholest-24-enoyl-CoA. (25S)-3alpha,7alpha-Dihydroxy-5beta-cholestanoyl-CoA + Acceptor <=> (24E)-3alpha,7alpha-Dihydroxy-5beta-cholest-24-enoyl-CoA + Reduced acceptor (R08740, EC 1.17.99.3). Catalysed by 3alpha,7alpha,12alpha-trihydroxy-5beta-cholestanoyl-CoA 24-hydroxylase: ACOX2.
Step 6: (24E)-3alpha,7alpha-Dihydroxy-5beta-cholest-24-enoyl-CoA <=> (24R,25R)-3alpha,7alpha,24-Trihydroxy-5beta-cholestanoyl-CoA. (24E)-3alpha,7alpha-Dihydroxy-5beta-cholest-24-enoyl-CoA + H2O <=> (24R,25R)-3alpha,7alpha,24-Trihydroxy-5beta-cholestanoyl-CoA (R04809, EC 4.2.1.107). Catalysed by (3R)-3-hydroxyacyl-CoA dehydrogenase / 3a,7a,12a-trihydroxy-5b-cholest-24-enoyl-CoA hydratase / enoyl-CoA hydratase 2: HSD17B4.
Step 7: (24R,25R)-3alpha,7alpha,24-Trihydroxy-5beta-cholestanoyl-CoA <=> 3alpha,7alpha-Dihydroxy-5beta-24-oxocholestanoyl-CoA. (24R,25R)-3alpha,7alpha,24-Trihydroxy-5beta-cholestanoyl-CoA + NAD+ <=> 3alpha,7alpha-Dihydroxy-5beta-24-oxocholestanoyl-CoA + NADH + H+ (R04810, EC 1.1.1.-). Catalysed by (3R)-3-hydroxyacyl-CoA dehydrogenase / 3a,7a,12a-trihydroxy-5b-cholest-24-enoyl-CoA hydratase / enoyl-CoA hydratase 2: HSD17B4.
Step 8: 3alpha,7alpha-Dihydroxy-5beta-24-oxocholestanoyl-CoA <=> Chenodeoxycholoyl-CoA. Propanoyl-CoA + Chenodeoxycholoyl-CoA <=> CoA + 3alpha,7alpha-Dihydroxy-5beta-24-oxocholestanoyl-CoA (R04811, EC 2.3.1.176). Catalysed by sterol carrier protein 2: SCP2.

## NAD biosynthesis, tryptophan => quinolinate => NAD (module M00912, complete in this genome)
Step 1: L-Tryptophan <=> L-Formylkynurenine. L-Tryptophan + Oxygen <=> L-Formylkynurenine (R00678, EC 1.13.11.11, 1.13.11.52). Catalysed by tryptophan 2,3-dioxygenase: TDO2 (128420948); indoleamine 2,3-dioxygenase: IDO2 (128402585).
Step 2: L-Formylkynurenine <=> L-Kynurenine. L-Formylkynurenine + H2O <=> Formate + L-Kynurenine (R01959, EC 3.5.1.9). Catalysed by arylformamidase: AFMID (128407356).
Step 3: L-Kynurenine <=> 3-Hydroxy-L-kynurenine. L-Kynurenine + Oxygen + NADPH + H+ <=> 3-Hydroxy-L-kynurenine + NADP+ + H2O (R01960, EC 1.14.13.9). Catalysed by kynurenine 3-monooxygenase: KMO (128400836).
Step 4: 3-Hydroxy-L-kynurenine <=> 3-Hydroxyanthranilate. 3-Hydroxy-L-kynurenine + H2O <=> 3-Hydroxyanthranilate + L-Alanine (R02668, EC 3.7.1.3). Catalysed by kynureninase: KYNU (128422202).
Step 5: 3-Hydroxyanthranilate <=> 2-Amino-3-carboxymuconate semialdehyde. 3-Hydroxyanthranilate + Oxygen <=> 2-Amino-3-carboxymuconate semialdehyde (R02665, EC 1.13.11.6). Catalysed by 3-hydroxyanthranilate 3,4-dioxygenase: HAAO (128411201).
Step 6: 2-Amino-3-carboxymuconate semialdehyde <=> Quinolinate. Quinolinate + H2O <=> 2-Amino-3-carboxymuconate semialdehyde (R04293). Non-enzymatic.
Step 7: Quinolinate <=> Nicotinate D-ribonucleotide. Nicotinate D-ribonucleotide + Diphosphate + CO2 <=> Quinolinate + 5-Phospho-alpha-D-ribose 1-diphosphate (R03348, EC 2.4.2.19). Catalysed by nicotinate-nucleotide pyrophosphorylase (carboxylating): QPRT (128400904).
Step 8: Nicotinate D-ribonucleotide <=> Deamino-NAD+. ATP + Nicotinate D-ribonucleotide <=> Diphosphate + Deamino-NAD+ (R03005, EC 2.7.7.1, 2.7.7.18). Catalysed by nicotinamide mononucleotide adenylyltransferase: NMNAT3 (128414557), NMNAT2 (128415195), NMNAT1 (128420328).
Step 9: Deamino-NAD+ <=> NAD+. ATP + Deamino-NAD+ + L-Glutamine + H2O <=> AMP + Diphosphate + NAD+ + L-Glutamate (R00257, EC 6.3.5.1). Catalysed by NAD+ synthase (glutamine-hydrolysing): NADSYN1 (128414111).

## C19-Steroid hormone biosynthesis (androgen backdoor pathway), pregnenolone => androsterone => dihydrotestosterone (module M00977, complete in this genome)
Step 1: Pregnenolone <=> 17alpha-Hydroxypregnenolone. Pregnenolone + [Reduced NADPH---hemoprotein reductase] + Oxygen <=> 17alpha-Hydroxypregnenolone + [Oxidized NADPH---hemoprotein reductase] + H2O (R03783, EC 1.14.14.19). Catalysed by steroid 17alpha-monooxygenase / 17alpha-hydroxyprogesterone deacetylase: 128414286.
Step 2: 17alpha-Hydroxypregnenolone <=> 17alpha-Hydroxyprogesterone. 17alpha-Hydroxypregnenolone + NAD+ <=> 17alpha-Hydroxyprogesterone + NADH + H+ (R03327, EC 1.1.1.145, 5.3.3.1). Catalysed by 3beta-hydroxy-Delta5-steroid dehydrogenase / steroid Delta-isomerase: HSD3B2 (128404595).
Step 3: 17alpha-Hydroxyprogesterone <=> 5alpha-Pregnan-17alpha-ol-3,20-dione. 5alpha-Pregnan-17alpha-ol-3,20-dione + NADP+ <=> 17alpha-Hydroxyprogesterone + NADPH + H+ (R13215, EC 1.3.1.22). Catalysed by 3-oxo-5-alpha-steroid 4-dehydrogenase 1: SRD5A1 (128417971).
Step 4: 5alpha-Pregnan-17alpha-ol-3,20-dione <=> 5alpha-Pregnane-3alpha,17alpha-diol-20-one. 5alpha-Pregnan-17alpha-ol-3,20-dione + NADH + H+ <=> 5alpha-Pregnane-3alpha,17alpha-diol-20-one + NAD+ (R13216, EC 1.1.1.239). Catalysed by 17beta-estradiol 17-dehydrogenase / all-trans-retinol dehydrogenase (NAD+) / 3alpha(17beta)-hydroxysteroid dehydrogenase (NAD+): 128405364, 128405390.
Step 5: 5alpha-Pregnane-3alpha,17alpha-diol-20-one <=> Androsterone. 5alpha-Pregnane-3alpha,17alpha-diol-20-one + [Reduced NADPH---hemoprotein reductase] + Oxygen <=> Androsterone + Acetate + [Oxidized NADPH---hemoprotein reductase] + H2O (R13218, EC 1.14.14.32). Catalysed by steroid 17alpha-monooxygenase / 17alpha-hydroxyprogesterone deacetylase: 128414286.
Step 6: Androsterone <=> Androstan-3alpha,17beta-diol. Androstan-3alpha,17beta-diol + NAD+ <=> Androsterone + NADH + H+ (R13039, EC 1.1.1.51). Catalysed by aldo-keto reductase family 1 member C3: 128421907, 128421908. Alternatively: Androsterone + NADPH + H+ <=> Androstan-3alpha,17beta-diol + NADP+ (R13219, EC 1.1.1.51, 1.1.1.64). Catalysed by aldo-keto reductase family 1 member C3: 128421907, 128421908; testosterone 17beta-dehydrogenase (NADP+): HSD17B3 (128423288).
Step 7: Androstan-3alpha,17beta-diol <=> Dihydrotestosterone. Androstan-3alpha,17beta-diol + NAD+ <=> Dihydrotestosterone + NADH + H+ (R04330, EC 1.1.1.239, 1.1.1.-). Catalysed by 17beta-estradiol 17-dehydrogenase / all-trans-retinol dehydrogenase (NAD+) / 3alpha(17beta)-hydroxysteroid dehydrogenase (NAD+): 128405364, 128405390; 11-cis-retinol dehydrogenase / 3alpha-hydroxysteroid dehydrogenase: RDH5 (128407170); retinol dehydrogenase / 3alpha-hydroxysteroid dehydrogenase: DHRS9 (128423624).

## Ubiquinone biosynthesis, eukaryotes, 4-hydroxybenzoate + polyprenyl-PP => ubiquinone (module M00128, complete in this genome)
Step 1: 4-Hydroxybenzoate + all-trans-Polyprenyl diphosphate <=> 4-Hydroxy-3-polyprenylbenzoate. all-trans-Polyprenyl diphosphate + 4-Hydroxybenzoate <=> 4-Hydroxy-3-polyprenylbenzoate + Diphosphate (R05000, EC 2.5.1.39). Catalysed by 4-hydroxybenzoate polyprenyltransferase: COQ2 (128421427).
Step 2: 4-Hydroxy-3-polyprenylbenzoate <=> 3,4-Dihydroxy-5-polyprenylbenzoate. 4-Hydroxy-3-polyprenylbenzoate + 2 Reduced [2Fe-2S] ferredoxin + Oxygen + 2 H+ <=> 3,4-Dihydroxy-5-polyprenylbenzoate + 2 Oxidized [2Fe-2S] ferredoxin + H2O (R08770, EC 1.14.15.45). Catalysed by 4-hydroxy-3-polyprenylbenzoate 5-hydroxylase / 2-methoxy-6-polyprenylphenol 4-hydroxylase: COQ6 (128409285).
Step 3: 3,4-Dihydroxy-5-polyprenylbenzoate <=> 3-Methoxy-4-hydroxy-5-polyprenylbenzoate. 3,4-Dihydroxy-5-polyprenylbenzoate + S-Adenosyl-L-methionine <=> 3-Methoxy-4-hydroxy-5-polyprenylbenzoate + S-Adenosyl-L-homocysteine (R08771, EC 2.1.1.114). Catalysed by polyprenyldihydroxybenzoate methyltransferase / 3-demethylubiquinol 3-O-methyltransferase: COQ3 (128410371).
Step 4: 3-Methoxy-4-hydroxy-5-polyprenylbenzoate <=> 2-Polyprenyl-6-methoxyphenol. 3-Methoxy-4-hydroxy-5-polyprenylbenzoate <=> 2-Polyprenyl-6-methoxyphenol + CO2 (R08772, EC 4.1.1.130). Catalysed by 4-hydroxy-3-methoxy-5-polyprenylbenzoate decarboxylase: COQ4 (128406282).
Step 5: 2-Polyprenyl-6-methoxyphenol <=> 2-Methoxy-6-all-trans-polyprenyl-1,4-benzoquinol. 2-Polyprenyl-6-methoxyphenol + 2 Reduced [2Fe-2S] ferredoxin + Oxygen + 2 H+ <=> 2-Methoxy-6-all-trans-polyprenyl-1,4-benzoquinol + 2 Oxidized [2Fe-2S] ferredoxin + H2O (R13426, EC 1.14.15.46). Catalysed by 4-hydroxy-3-polyprenylbenzoate 5-hydroxylase / 2-methoxy-6-polyprenylphenol 4-hydroxylase: COQ6.
Step 6: 2-Methoxy-6-all-trans-polyprenyl-1,4-benzoquinol <=> 5-Methoxy-2-methyl-3-(all-trans-polyprenyl)benzene-1,4-diol. S-Adenosyl-L-methionine + 2-Methoxy-6-all-trans-polyprenyl-1,4-benzoquinol <=> S-Adenosyl-L-homocysteine + 5-Methoxy-2-methyl-3-(all-trans-polyprenyl)benzene-1,4-diol (R09737, EC 2.1.1.201). Catalysed by 2-methoxy-6-polyprenyl-1,4-benzoquinol methylase: COQ5 (128404510).
Step 7: 5-Methoxy-2-methyl-3-(all-trans-polyprenyl)benzene-1,4-diol => 2-Polyprenyl-3-methyl-6-methoxy-1,4-benzoquinone. Reaction R13456. No gene is listed for this step.
Step 8: 2-Polyprenyl-3-methyl-6-methoxy-1,4-benzoquinone <=> 2-Polyprenyl-3-methyl-5-hydroxy-6-methoxy-1,4-benzoquinone. 2-Polyprenyl-3-methyl-6-methoxy-1,4-benzoquinone + NADH + Oxygen <=> 2-Polyprenyl-3-methyl-5-hydroxy-6-methoxy-1,4-benzoquinone + NAD+ + H2O (R13408, EC 1.14.13.253). Catalysed by 3-demethoxyubiquinone 3-hydroxylase (NADH): COQ7 (128401379).
Step 9: 2-Polyprenyl-3-methyl-5-hydroxy-6-methoxy-1,4-benzoquinone <=> Ubiquinone. 2-Polyprenyl-3-methyl-5-hydroxy-6-methoxy-1,4-benzoquinone + S-Adenosyl-L-methionine <=> Ubiquinone + S-Adenosyl-L-homocysteine (R08781, EC 2.1.1.64). Catalysed by polyprenyldihydroxybenzoate methyltransferase / 3-demethylubiquinol 3-O-methyltransferase: COQ3.

## Ascorbate biosynthesis, animals, glucose-1P => ascorbate (module M00129, complete in this genome)
Step 1: D-Glucose 1-phosphate <=> UDP-glucose. UTP + D-Glucose 1-phosphate <=> Diphosphate + UDP-glucose (R00289, EC 2.7.7.9). Catalysed by UTP--glucose-1-phosphate uridylyltransferase: UGP2 (128409859).
Step 2: UDP-glucose <=> UDP-glucuronate. Reaction R00286 (UGDH), as in step 1 of module M00014.
Step 3: UDP-glucuronate <=> beta-D-Glucuronoside. Reaction R01383 (128399523, 128400798, 128400799, 128400800, 128401060, 128401106), as in step 2 of module M00014.
Step 4: beta-D-Glucuronoside <=> D-Glucuronate. Reaction R01478 (GUSB, KL), as in step 3 of module M00014.
Step 5: D-Glucuronate <=> L-Gulonate. Reaction R01481 (AKR1A1), as in step 4 of module M00014.
Step 6: L-Gulonate <=> L-Gulono-1,4-lactone. L-Gulono-1,4-lactone + H2O <=> L-Gulonate (R02933, EC 3.1.1.17). Catalysed by gluconolactonase: 128411725, 128411726.
Step 7: L-Gulono-1,4-lactone => Ascorbate. L-Gulono-1,4-lactone + Oxygen <=> L-xylo-Hexulonolactone + Hydrogen peroxide (R03184, EC 1.1.3.8). Catalysed by L-gulonolactone oxidase: 128411470. Then: Ascorbate <=> L-xylo-Hexulonolactone (R00647). Non-enzymatic. Alternatively: L-Gulono-1,4-lactone + Oxygen <=> Ascorbate + Hydrogen peroxide (R10053, EC 1.1.3.8). Catalysed by L-gulonolactone oxidase: 128411470.

## Tryptophan metabolism, tryptophan => kynurenine => 2-aminomuconate (module M00038, complete in this genome)
Step 1: L-Tryptophan <=> L-Formylkynurenine. Reaction R00678 (TDO2, IDO2), as in step 1 of module M00912.
Step 2: L-Formylkynurenine <=> L-Kynurenine. Reaction R01959 (AFMID), as in step 2 of module M00912.
Step 3: L-Kynurenine <=> 3-Hydroxy-L-kynurenine. Reaction R01960 (KMO), as in step 3 of module M00912.
Step 4: 3-Hydroxy-L-kynurenine <=> 3-Hydroxyanthranilate. Reaction R02668 (KYNU), as in step 4 of module M00912.
Step 5: 3-Hydroxyanthranilate <=> 2-Amino-3-carboxymuconate semialdehyde. Reaction R02665 (HAAO), as in step 5 of module M00912.
Step 6: 2-Amino-3-carboxymuconate semialdehyde <=> 2-Aminomuconate semialdehyde. 2-Amino-3-carboxymuconate semialdehyde <=> 2-Aminomuconate semialdehyde + CO2 (R04323, EC 4.1.1.45). Catalysed by aminocarboxymuconate-semialdehyde decarboxylase: ACMSD (128421960).
Step 7: 2-Aminomuconate semialdehyde <=> 2-Aminomuconate. 2-Aminomuconate semialdehyde + NAD+ + H2O <=> 2-Aminomuconate + H+ + NADH (R03889, EC 1.2.1.32). Catalysed by aminomuconate-semialdehyde dehydrogenase: ALDH8A1 (128410560).

## C5 isoprenoid biosynthesis, mevalonate pathway (module M00095, complete in this genome)
Step 1: Acetyl-CoA <=> Acetoacetyl-CoA. Reaction R00238 (ACAT2, ACAT1, ACAA2, HADHB, ACAA1), as in step 28 of module M00087.
Step 2: Acetoacetyl-CoA + Acetyl-CoA <=> (S)-3-Hydroxy-3-methylglutaryl-CoA. (S)-3-Hydroxy-3-methylglutaryl-CoA + CoA <=> Acetyl-CoA + H2O + Acetoacetyl-CoA (R01978, EC 2.3.3.10). Catalysed by hydroxymethylglutaryl-CoA synthase: HMGCS2 (128415174), HMGCS1 (128423589).
Step 3: (S)-3-Hydroxy-3-methylglutaryl-CoA <=> (R)-Mevalonate. (R)-Mevalonate + CoA + 2 NADP+ <=> (S)-3-Hydroxy-3-methylglutaryl-CoA + 2 NADPH + 2 H+ (R02082, EC 1.1.1.34). Catalysed by hydroxymethylglutaryl-CoA reductase (NADPH): HMGCR (128423514).
Step 4: (R)-Mevalonate <=> (R)-5-Phosphomevalonate. ATP + (R)-Mevalonate <=> ADP + (R)-5-Phosphomevalonate (R02245, EC 2.7.1.36). Catalysed by mevalonate kinase: MVK (128400793).
Step 5: (R)-5-Phosphomevalonate <=> (R)-5-Diphosphomevalonate. ATP + (R)-5-Phosphomevalonate <=> ADP + (R)-5-Diphosphomevalonate (R03245, EC 2.7.4.2). Catalysed by phosphomevalonate kinase: PMVK (128404479).
Step 6: (R)-5-Diphosphomevalonate <=> Isopentenyl diphosphate. ATP + (R)-5-Diphosphomevalonate <=> ADP + Orthophosphate + Isopentenyl diphosphate + CO2 (R01121, EC 4.1.1.33). Catalysed by diphosphomevalonate decarboxylase: MVD (128419374).
Step 7: Isopentenyl diphosphate <=> Dimethylallyl diphosphate (R01123, EC 5.3.3.2). Catalysed by isopentenyl-diphosphate Delta-isomerase: 128424173.

## Steroid hormone biosynthesis, cholesterol => pregnenolone => progesterone (module M00107, complete in this genome)
Step 1: Cholesterol <=> 20alpha-Hydroxycholesterol. Cholesterol + Oxygen + 2 H+ + 2 Reduced adrenal ferredoxin <=> 20alpha-Hydroxycholesterol + H2O + 2 Oxidized adrenal ferredoxin (R01454, EC 1.14.15.6). Catalysed by cholesterol monooxygenase (side-chain-cleaving): 128421195.
Step 2: 20alpha-Hydroxycholesterol <=> 20alpha,22beta-Dihydroxycholesterol. 20alpha-Hydroxycholesterol + Oxygen + 2 Reduced adrenal ferredoxin + 2 H+ <=> 20alpha,22beta-Dihydroxycholesterol + H2O + 2 Oxidized adrenal ferredoxin (R04854, EC 1.14.15.6). Catalysed by cholesterol monooxygenase (side-chain-cleaving): 128421195.
Step 3: From the substrate of step 1: Cholesterol <=> 22(R)-Hydroxycholesterol. Cholesterol + Oxygen + 2 Reduced adrenal ferredoxin + 2 H+ <=> 22(R)-Hydroxycholesterol + H2O + 2 Oxidized adrenal ferredoxin (R02723, EC 1.14.15.6). Catalysed by cholesterol monooxygenase (side-chain-cleaving): 128421195.
Step 4: 22(R)-Hydroxycholesterol <=> 20alpha,22beta-Dihydroxycholesterol. 22(R)-Hydroxycholesterol + Oxygen + 2 Reduced adrenal ferredoxin + 2 H+ <=> 20alpha,22beta-Dihydroxycholesterol + H2O + 2 Oxidized adrenal ferredoxin (R04855, EC 1.14.15.6). Catalysed by cholesterol monooxygenase (side-chain-cleaving): 128421195.
Step 5: 20alpha,22beta-Dihydroxycholesterol <=> Pregnenolone. 20alpha,22beta-Dihydroxycholesterol + Oxygen + 2 Reduced adrenal ferredoxin + 2 H+ <=> 4-Methylpentanal + Pregnenolone + 2 H2O + 2 Oxidized adrenal ferredoxin (R03933, EC 1.14.15.6). Catalysed by cholesterol monooxygenase (side-chain-cleaving): 128421195.
Step 6: Pregnenolone <=> Progesterone. Pregnenolone + NAD+ <=> Progesterone + NADH + H+ (R02216, EC 1.1.1.145, 5.3.3.1). Catalysed by 3beta-hydroxy-Delta5-steroid dehydrogenase / steroid Delta-isomerase: HSD3B2.

## C19/C18-Steroid hormone biosynthesis, pregnenolone => androstenedione => estrone (module M00110, complete in this genome)
Step 1: Pregnenolone <=> 17alpha-Hydroxypregnenolone. Reaction R03783 (128414286), as in step 1 of module M00977.
Step 2: 17alpha-Hydroxypregnenolone <=> Dehydroepiandrosterone. 17alpha-Hydroxypregnenolone + [Reduced NADPH---hemoprotein reductase] + Oxygen <=> Dehydroepiandrosterone + Acetate + [Oxidized NADPH---hemoprotein reductase] + H2O (R08517, EC 1.14.14.32). Catalysed by steroid 17alpha-monooxygenase / 17alpha-hydroxyprogesterone deacetylase: 128414286.
